Sulfur metabolism in Streptococcus agalactiae CCUG 24810
Subsystem of AGORA2 Streptococcus agalactiae CCUG 24810, a genome-scale metabolic model of Streptococcus agalactiae CCUG 24810, version 2.01. It holds 5 reactions and 11 genes.

- S-Alkyl-L-cysteine S-oxide <=> 2-aminoacrylic acid + Alkyl sulfenate in the cytosol. S-Alkyl-L-cysteine S-oxide alkyl-sulfenate-lyase, encoded by WP_000568323.1 or SAG0052_RS117455.
- 2 Aryl thiol + Hydroperoxide <=> H2O + alcohol + Oxidized thiol-containing reductant (R-S-S-R) in the cytosol. thiol-containing-reductant:hydroperoxide oxidoreductase, encoded by WP_000060540.1.
- Acetoacetate + Coenzyme M + NADP+ <=> CO2 + NADPH + 2-(2-Oxopropylthio)ethanesulfonate in the cytosol. 2-mercaptoethanesulfonate,acetoacetate:NADP+ oxidoreductase, encoded by WP_000272353.1.
- H+ + NADPH + Oxidized thioredoxin <=> NADP+ + Reduced thioredoxin in the cytosol. Thioredoxin reductase (EC 1.8.1.9), encoded by SAG0052_RS116870 or SAG0052_RS115705. MetaNetX MNXR84310.
- 2 Reduced glutathione + thiosulfate(2-) <=> Oxidized glutathione + Hydrogen sulfide + Sulfite in the cytosol. Thiosulfate thiol sulfurtransferase, encoded by SAG0052_RS121655 or WP_000863499.1 or WP_000173341.1 or WP_000639600.1 or WP_000638895.1. MetaNetX MNXR84885.

Genes: WP_000568323.1, SAG0052_RS117455, WP_000060540.1, WP_000272353.1, SAG0052_RS116870, SAG0052_RS115705, SAG0052_RS121655, WP_000863499.1, WP_000173341.1, WP_000639600.1, WP_000638895.1